Pathway: One carbon pool by folate - Sinorhizobium sp. RAC02
KEGG pathway six00670
Organism: Sinorhizobium sp. RAC02 (Prokaryotes > Bacteria > Alphaproteobacteria > Sinorhizobium)
Derived from the reference map by orthology, which does not show that the pathway is active here.
Class: Metabolism > Metabolism of cofactors and vitamins

## C1-unit interconversion, prokaryotes (module M00140, complete in this genome)
1. Tetrahydrofolate <=> 5,10-Methylenetetrahydrofolate. 5,10-Methylenetetrahydrofolate + Glycine + H2O <=> Tetrahydrofolate + L-Serine (R00945, EC 2.1.2.1). Catalysed by glycine hydroxymethyltransferase: BSY16_1630.
2. 5,10-Methylenetetrahydrofolate <=> 5,10-Methenyltetrahydrofolate. 5,10-Methylenetetrahydrofolate + NADP+ <=> 5,10-Methenyltetrahydrofolate + NADPH (R01220, EC 1.5.1.5). Catalysed by methylenetetrahydrofolate dehydrogenase (NADP+) / methenyltetrahydrofolate cyclohydrolase: BSY16_4246, BSY16_5795, BSY16_2475.
3. 5,10-Methenyltetrahydrofolate <=> 10-Formyltetrahydrofolate. 5,10-Methenyltetrahydrofolate + H2O <=> 10-Formyltetrahydrofolate + H+ (R01655, EC 3.5.4.9). Catalysed by methylenetetrahydrofolate dehydrogenase (NADP+) / methenyltetrahydrofolate cyclohydrolase: BSY16_4246, BSY16_5795, BSY16_2475.
4. 10-Formyltetrahydrofolate <=> Tetrahydrofolate. Tetrahydrofolate + Formate + ATP <=> ADP + Orthophosphate + 10-Formyltetrahydrofolate (R00943, EC 6.3.4.3). Catalysed by formate--tetrahydrofolate ligase: BSY16_302.

## Further reactions
* 5-Methyltetrahydrofolate <=> Tetrahydrofolate. 5-Methyltetrahydrofolate + L-Homocysteine <=> Tetrahydrofolate + L-Methionine (R00946, EC 2.1.1.13). Catalysed by 5-methyltetrahydrofolate--homocysteine methyltransferase: BSY16_776, metH (BSY16_3279), BSY16_755.
* Tetrahydrofolate <=> 5,10-Methylenetetrahydrofolate. [Protein]-S8-aminomethyldihydrolipoyllysine + Tetrahydrofolate <=> Dihydrolipoylprotein + 5,10-Methylenetetrahydrofolate + Ammonia (R04125, EC 2.1.2.10). Catalysed by glycine cleavage system T protein (aminomethyltransferase): BSY16_5786, BSY16_5794, BSY16_667, gcvT (BSY16_1318).
* 5,10-Methylenetetrahydrofolate <=> Dihydrofolate. dUMP + 5,10-Methylenetetrahydrofolate <=> Dihydrofolate + dTMP (R02101, EC 2.1.1.45). Catalysed by thymidylate synthase: thyA (BSY16_701).
* Dihydrofolate <=> Tetrahydrofolate. Tetrahydrofolate + NAD+ <=> Dihydrofolate + NADH + H+ (R00936, EC 1.5.1.3). Catalysed by dihydrofolate reductase: BSY16_702.
* Dihydrofolate <=> Tetrahydrofolate. Tetrahydrofolate + NADP+ <=> Dihydrofolate + NADPH + H+ (R00939, EC 1.5.1.3). Catalysed by dihydrofolate reductase: BSY16_702.
* 5,10-Methylenetetrahydrofolate => 5-Methyltetrahydrofolate. 5-Methyltetrahydrofolate + NAD+ <=> 5,10-Methylenetetrahydrofolate + NADH + H+ (R07168, EC 1.5.1.54). Catalysed by methylenetetrahydrofolate reductase (NADH): metF (BSY16_595), BSY16_756.
* 5,10-Methenyltetrahydrofolate => Folinic acid. Folinic acid <=> 5,10-Methenyltetrahydrofolate + H2O (R02300, EC 2.1.2.10). Catalysed by glycine cleavage system T protein (aminomethyltransferase): BSY16_5786, BSY16_5794, BSY16_667, gcvT.
* Folinic acid => 5,10-Methenyltetrahydrofolate. ATP + Folinic acid + H+ <=> ADP + Orthophosphate + 5,10-Methenyltetrahydrofolate (R02301, EC 6.3.3.2). Catalysed by 5-formyltetrahydrofolate cyclo-ligase: BSY16_3923, BSY16_2969.
* 5,10-Methenyltetrahydrofolate => Tetrahydrofolate. 5'-Phosphoribosylglycinamide + 5,10-Methenyltetrahydrofolate + H2O <=> 5'-Phosphoribosyl-N-formylglycinamide + Tetrahydrofolate (R04326, EC 2.1.2.2). Catalysed by phosphoribosylglycinamide formyltransferase 1: purN (BSY16_1662).
* 10-Formyltetrahydrofolate => Tetrahydrofolate. 10-Formyltetrahydrofolate + H2O <=> Formate + Tetrahydrofolate (R00944, EC 3.5.1.10). Catalysed by formyltetrahydrofolate deformylase: purU (BSY16_4805), purU (BSY16_3242), purU (BSY16_4247), purU (BSY16_5796), purU (BSY16_4753).
* 10-Formyltetrahydrofolate => Tetrahydrofolate. L-Methionyl-tRNA + 10-Formyltetrahydrofolate <=> Tetrahydrofolate + N-Formylmethionyl-tRNA (R03940, EC 2.1.2.9). Catalysed by methionyl-tRNA formyltransferase: fmt (BSY16_2755).
* 10-Formyltetrahydrofolate <=> Tetrahydrofolate. 10-Formyltetrahydrofolate + 5'-Phosphoribosylglycinamide <=> Tetrahydrofolate + 5'-Phosphoribosyl-N-formylglycinamide (R04325, EC 2.1.2.2). Catalysed by phosphoribosylglycinamide formyltransferase 1: purN.
* 10-Formyltetrahydrofolate <=> Tetrahydrofolate. 10-Formyltetrahydrofolate + 1-(5'-Phosphoribosyl)-5-amino-4-imidazolecarboxamide <=> Tetrahydrofolate + 1-(5'-Phosphoribosyl)-5-formamido-4-imidazolecarboxamide (R04560, EC 2.1.2.3). Catalysed by phosphoribosylaminoimidazolecarboxamide formyltransferase / IMP cyclohydrolase: purH (BSY16_3191).
* Folate => Tetrahydrofolate. Tetrahydrofolate + 2 NAD+ <=> Folate + 2 NADH + 2 H+ (R00937, EC 1.5.1.3). Catalysed by dihydrofolate reductase: BSY16_702.
* Folate => Tetrahydrofolate. Tetrahydrofolate + 2 NADP+ <=> Folate + 2 NADPH + 2 H+ (R00940, EC 1.5.1.3). Catalysed by dihydrofolate reductase: BSY16_702.
* Folate <=> Dihydrofolate. Dihydrofolate + NAD+ <=> Folate + NADH + H+ (R02235, EC 1.5.1.3). Catalysed by dihydrofolate reductase: BSY16_702.
* Folate <=> Dihydrofolate. Dihydrofolate + NADP+ <=> Folate + NADPH + H+ (R02236, EC 1.5.1.3). Catalysed by dihydrofolate reductase: BSY16_702.

## Modules complete in this genome
* Tetrahydrofolate biosynthesis, GTP => THF (M00126)
* C1-unit interconversion, prokaryotes (M00140)
* Betaine biosynthesis, choline => betaine (M00555)
* Glycine cleavage system (M00621)
